One subsystem of data_sd07 (SysBioInra/RBApy), a genome-scale metabolic model of Synechocystis sp. PCC 6803: 6 reactions and 9 genes.

reaction | equation | compartment | EC | gene rule | PMID
aspartate transaminase | 2-Oxoglutarate + L-Aspartate <=> L-Glutamate + Oxaloacetate | cytosplasm | 2.6.1.1 | (sll0402) or (sll0480) or (slr0036) | -
glyceraldehyde-3-phosphate dehydrogenase (NAD(P)+) (phosphorylating) | H+ + Nicotinamide adenine dinucleotide phosphate - reduced + 3-Phospho-D-glyceroyl phosphate => Nicotinamide adenine dinucleotide phosphate + Phosphate + Glyceraldehyde 3-phosphate | cytosplasm | 1.2.1.59 | sll1342 | -
phosphoribulokinase | ATP + D-Ribulose 5-phosphate => ADP + H+ + D-Ribulose 1,5-bisphosphate | cytosplasm | 2.7.1.19 | sll1525 | -
Ribulose-bisphosphate carboxylase | O2 + D-Ribulose 1,5-bisphosphate => 2 H+ + 3-Phospho-D-glycerate + 2-Phosphoglycolate | cytosplasm | 4.1.1.39 | (slr0009) and (slr0012) | -
ribulose-bisphosphate carboxylase | CO2 + H2O + D-Ribulose 1,5-bisphosphate => 2 H+ + 2 3-Phospho-D-glycerate | cytosplasm | 4.1.1.39 | (slr0009) and (slr0012) | -
sedoheptulose-bisphosphatase | H2O + Sedoheptulose 1,7-bisphosphate => Phosphate + Sedoheptulose 7-phosphate | cytosplasm | 3.1.3.37 | (slr0952) or (slr2094) | -

Genes: sll0402, sll0480, slr0036, sll1342, sll1525, slr0009, slr0012, slr0952, slr2094

Subsystem: Carbon fixation